One subsystem of YT_bin_29_pep (JianfengLiu1/Biohydrogen_GEMs_iMeta), a genome-scale metabolic model of an organism or community that the file does not name: 3 reactions and 3 genes.
The model file names no subsystems; reactions are grouped by the subsystem or pathway that their identifiers have in BiGG, VMH, KEGG or MetaCyc, so a group may be only a fragment of its pathway.

- L-Glutamine + H2O => L-Glutamate + Ammonium in the cytosol. Glutaminase (EC 1.4.1.13, 1.4.7.1, 3.5.1.2, 3.5.1.38, 4.3.3.6, 6.3.4.2, 6.3.5.2, 6.3.5.4, 6.3.5.5), encoded by YT_bin_29_GM000447.
- L-Glutamate + H2O + NAD+ <=> 2-Oxoglutarate + H+ + NADH + Ammonium in the cytosol. Glutamate dehydrogenase  NAD (EC 1.4.1.2, 1.4.1.3, 1.4.1.4), encoded by YT_bin_29_GM001251.
- N-Acetyl-D-glucosamine 1-phosphate + H+ + UTP <=> Diphosphate + UDP-N-acetyl-D-galactosamine in the cytosol. UDP N acetylglucosamine diphosphorylase (EC 2.7.7.23), encoded by YT_bin_29_GM000247.

Subsystem: Glutamate metabolism